arsenate detoxification I in an organism or community that the file does not name
Subsystem of Rectum.out.p_ctg.gfa.seq.fa.len.linear.fa.bin.1282 (ParkinsonLab/ChickenGIT_modeling), a genome-scale metabolic model of an organism or community that the file does not name. It holds 3 reactions and 4 genes.
The model file names no subsystems; reactions are grouped by the subsystem or pathway that their identifiers have in BiGG, VMH, KEGG or MetaCyc, so a group may be only a fragment of its pathway.

1. ATP phosphohydrolase (protein-secreting) (rxn00062_c0), EC 7.6.2.2, 3.6.3.44
   H2O + ATP -> ADP + Phosphate + H+  (cytosol)
   Genes: Rectum_out_p_ctg_gfa_seq_fa_len_linear_f_609676_608246

2. phosphate-transporting ATPase (rxn05145_c0), EC 3.6.3.27, 3.A.1.7.-, 7.3.2.1
   H2O [cytosol] + ATP [cytosol] + Phosphate [extracellular space] -> ADP [cytosol] + 2 Phosphate [cytosol] + H+ [cytosol]
   Genes: Rectum_out_p_ctg_gfa_seq_fa_len_linear_f_818616_817624

3. ATP phosphohydrolase (ferric-ion-transporting) (rxn05195_c0), EC 3.6.3.30, 7.2.2.e
   H2O [cytosol] + ATP [cytosol] + fe3 [extracellular space] -> ADP [cytosol] + Phosphate [cytosol] + H+ [cytosol] + fe3 [cytosol]
   Genes: Rectum_out_p_ctg_gfa_seq_fa_len_linear_f_264992_267028 or Rectum_out_p_ctg_gfa_seq_fa_len_linear_f_607863_606484